One subsystem of KBase model GCF_000236685.1, a genome-scale metabolic model of Sphaerochaeta pleomorpha str. Grapes: 3 reactions and 3 genes.
The model file names no subsystems; reactions are grouped by the subsystem or pathway that their identifiers have in BiGG, VMH, KEGG or MetaCyc, so a group may be only a fragment of its pathway.

1. L-cysteinylglycine dipeptidase, EC 3.4.11.1, 3.4.11.2, 3.4.11.23
   H2O + Cys-Gly <=> Glycine + L-Cysteine  (cytosol)
   Genes: SPIGRAPES_RS01805 or SPIGRAPES_RS09635
   KEGG R00899

2. glutathione gamma-glutamylaminopeptidase, EC 2.3.2.2, 3.4.19.13
   L-Glutamate + Cys-Gly => H2O + GSH  (cytosol)
   KEGG R00494

3. Glutathione:hydrogen-peroxide oxidoreductase, EC 1.11.1.9
   H2O2 + 2 GSH => 2 H2O + Oxidized glutathione  (cytosol)
   Genes: SPIGRAPES_RS04145
   KEGG R00274

Subsystem: Glutathione metabolism